Glycine, serine, alanine, and threonine metabolism in Haemophilus influenzae 86 028NP
Subsystem of AGORA2 Haemophilus influenzae 86 028NP, a genome-scale metabolic model of Haemophilus influenzae 86 028NP, version 2.01. It holds 13 reactions and 16 genes.
Reactions are grouped by the subsystem they have in other AGORA2 strains.

1. aspartate kinase, irreversible (ASPKi)
   L-aspartate + ATP -> 4-Phospho-L-aspartate + ADP  (cytoplasm)
   Genes: 281310.6.1301.peg or 281310.6.156.peg

2. aspartate-semialdehyde dehydrogenase (ASAD), EC 1.2.1.11
   L-Aspartate 4-semialdehyde + NADP+ + phosphate <-> 4-Phospho-L-aspartate + H+ + NADPH  (cytoplasm)
   Genes: 281310.6.1574_2.peg or 281310.6.1621_3.peg or 281310.6.1622_3.peg or 281310.6.712_2.peg

3. Choline sulfate sulfohydrolase (CHOLSH), EC 3.1.6.6
   Choline sulfate + H2O -> Choline + H+ + sulfate  (cytoplasm)
   Genes: NTHI_RS07690

4. glycine-cleavage complex (GCCc), EC 1.8.1.4
   Dihydrolipolprotein + NAD+ -> H+ + Lipoylprotein + NADH  (cytoplasm)
   Genes: NTHI_RS08930

5. homoserine dehydrogenase (NADH) (HSDx), EC 1.1.1.3
   L-homoserine + NAD+ <-> L-Aspartate 4-semialdehyde + H+ + NADH  (cytoplasm)
   Genes: 281310.6.156_1.peg

6. homoserine dehydrogenase (NADPH) (HSDy), EC 1.1.1.3
   L-homoserine + NADP+ <-> L-Aspartate 4-semialdehyde + H+ + NADPH  (cytoplasm)
   Genes: 281310.6.156.peg

7. homoserine kinase (HSK), EC 2.7.1.39
   ATP + L-homoserine -> ADP + H+ + O-phosphonato-L-homoserine(2-)  (cytoplasm)
   Genes: 281310.6.155_6.peg

8. Threonine Synthase (THRS), EC 4.2.3.1
   H2O + O-phosphonato-L-homoserine(2-) -> phosphate + L-threonine  (cytoplasm)
   Genes: 281310.6.154.peg

9. L-Threonine Deaminase (THRD_L), EC 4.3.1.19
   L-threonine -> 2-Oxobutanoate + Ammonium  (cytoplasm)
   Genes: 281310.6.834_3.peg

10. 3-Phospho-D-glycerateNAD+ 2-oxidoreductase (PGCDr), EC 1.1.1.95
   3-Phospho-D-glycerate + NAD+ <-> 3-phosphonatooxypyruvate(3-) + H+ + NADH  (cytoplasm)
   Genes: 281310.6.548.peg

11. Phosphoserine Transaminase (PSERT), EC 2.6.1.52
   3-phosphonatooxypyruvate(3-) + L-glutamate -> 2-Oxoglutarate + O-Phospho-L-serine  (cytoplasm)
   Genes: 281310.6.1234_2.peg

12. Phosphoserine Phosphatase (L-Serine) (PSP_L), EC 3.1.3.3
   H2O + O-Phospho-L-serine -> phosphate + L-serine  (cytoplasm)
   Genes: 281310.6.1104_4.peg

13. Glycine Hydroxymethyltransferase, Reversible (GHMT2r), EC 2.1.2.1
   L-serine + 5,6,7,8-Tetrahydrofolate <-> Glycine + H2O + 5,10-Methylenetetrahydrofolate  (cytoplasm)
   Genes: 281310.6.982.peg

Genes: 281310.6.1574_2.peg, 281310.6.1621_3.peg, 281310.6.1622_3.peg, 281310.6.712_2.peg, 281310.6.1301.peg, 281310.6.156.peg, NTHI_RS07690, NTHI_RS08930, 281310.6.982.peg, 281310.6.156_1.peg, 281310.6.155_6.peg, 281310.6.548.peg, 281310.6.1234_2.peg, 281310.6.1104_4.peg, 281310.6.834_3.peg, 281310.6.154.peg